Pathway: Mismatch repair - Wolbachia endosymbiont of Delia radicum
KEGG pathway wej03430
Organism: Wolbachia endosymbiont of Delia radicum (Prokaryotes > Bacteria > Alphaproteobacteria > Wolbachia)
Projected from a reference pathway through KEGG orthologs, so not all of it need apply to this organism.
Class: Genetic Information Processing > Replication and repair

Genes:
mutS (L2227_07165): DNA mismatch repair protein MutS [K03555]
L2227_05705: UvrD-helicase domain-containing protein [K03657; EC 5.6.2.4]
recJ (L2227_01240): single-stranded-DNA-specific exonuclease RecJ [K07462; EC 3.1.-.-]
ssb (L2227_07450): single-stranded DNA-binding protein [K03111]
dnaE (L2227_07430): DNA polymerase III subunit alpha [K02337; EC 2.7.7.7]
dnaN (L2227_00415): DNA polymerase III subunit beta [K02338; EC 2.7.7.7]
dnaX (L2227_05245): DNA polymerase III subunit gamma/tau [K02343; EC 2.7.7.7]
holA (L2227_01790): DNA polymerase III subunit delta [K02340; EC 2.7.7.7]
L2227_04110: DNA polymerase III subunit delta' [K02341; EC 2.7.7.7]
dnaQ (L2227_06065): DNA polymerase III subunit epsilon [K02342; EC 2.7.7.7]
ligA (L2227_07440): NAD-dependent DNA ligase LigA [K01972; EC 6.5.1.2]
